# 2-Oxocarboxylic acid metabolism - Sporothrix schenckii
KEGG pathway ssck01210
Organism: Sporothrix schenckii (Eukaryotes > Fungi > Ascomycetes > Sordariomycetes)
Derived from the reference map by orthology, which does not show that the pathway is active here.
Class: Pathway map

## Valine/isoleucine biosynthesis, pyruvate => valine / 2-oxobutanoate => isoleucine (module M00019, complete in this genome)
(1) Pyruvate => (S)-2-Acetolactate. (S)-2-Acetolactate + CO2 <=> 2 Pyruvate (R00226, EC 2.2.1.6). Catalysed by acetolactate synthase I/II/III large subunit: SPSK_06023; acetolactate synthase I/III small subunit: SPSK_00297.
(2) (S)-2-Acetolactate <=> 3-Hydroxy-3-methyl-2-oxobutanoic acid (R05071, EC 1.1.1.86). Catalysed by ketol-acid reductoisomerase: SPSK_07472.
(3) 3-Hydroxy-3-methyl-2-oxobutanoic acid => (R)-2,3-Dihydroxy-3-methylbutanoate. (R)-2,3-Dihydroxy-3-methylbutanoate + NADP+ <=> 3-Hydroxy-3-methyl-2-oxobutanoic acid + NADPH + H+ (R04440, EC 1.1.1.86). Catalysed by ketol-acid reductoisomerase: SPSK_07472.
* Alternative to steps 2-3: (S)-2-Acetolactate => (R)-2,3-Dihydroxy-3-methylbutanoate. (R)-2,3-Dihydroxy-3-methylbutanoate + NADP+ <=> (S)-2-Acetolactate + NADPH + H+ (R04439, EC 1.1.1.86). Catalysed by ketol-acid reductoisomerase: SPSK_07472.
(4) (R)-2,3-Dihydroxy-3-methylbutanoate => 3-Methyl-2-oxobutanoic acid. (R)-2,3-Dihydroxy-3-methylbutanoate <=> 3-Methyl-2-oxobutanoic acid + H2O (R04441, EC 4.2.1.9). Catalysed by dihydroxy-acid dehydratase: SPSK_03151, SPSK_07278.
(5) 3-Methyl-2-oxobutanoic acid <=> L-Valine. L-Valine + 2-Oxoglutarate <=> 3-Methyl-2-oxobutanoic acid + L-Glutamate (R01214, EC 2.6.1.42). Catalysed by branched-chain amino acid aminotransferase: SPSK_03401, SPSK_09318, SPSK_09410.
(6) New starting compound: 2-Oxobutanoate => (S)-2-Aceto-2-hydroxybutanoate. Pyruvate + 2-Oxobutanoate <=> (S)-2-Aceto-2-hydroxybutanoate + CO2 (R08648, EC 2.2.1.6). Catalysed by acetolactate synthase I/II/III large subunit: SPSK_06023; acetolactate synthase I/III small subunit: SPSK_00297.
(7) (S)-2-Aceto-2-hydroxybutanoate <=> (R)-3-Hydroxy-3-methyl-2-oxopentanoate (R05069, EC 1.1.1.86). Catalysed by ketol-acid reductoisomerase: SPSK_07472.
(8) (R)-3-Hydroxy-3-methyl-2-oxopentanoate => (R)-2,3-Dihydroxy-3-methylpentanoate. (R)-2,3-Dihydroxy-3-methylpentanoate + NADP+ <=> (R)-3-Hydroxy-3-methyl-2-oxopentanoate + NADPH + H+ (R05068, EC 1.1.1.86). Catalysed by ketol-acid reductoisomerase: SPSK_07472.
(9) (R)-2,3-Dihydroxy-3-methylpentanoate => (S)-3-Methyl-2-oxopentanoic acid. (R)-2,3-Dihydroxy-3-methylpentanoate <=> (S)-3-Methyl-2-oxopentanoic acid + H2O (R05070, EC 4.2.1.9). Catalysed by dihydroxy-acid dehydratase: SPSK_03151, SPSK_07278.
(10) (S)-3-Methyl-2-oxopentanoic acid <=> L-Isoleucine. L-Isoleucine + 2-Oxoglutarate <=> (S)-3-Methyl-2-oxopentanoic acid + L-Glutamate (R02199, EC 2.6.1.42). Catalysed by branched-chain amino acid aminotransferase: SPSK_03401, SPSK_09318, SPSK_09410.

## Citrate cycle, first carbon oxidation, oxaloacetate => 2-oxoglutarate (module M00010, complete in this genome)
(1) Oxaloacetate + Acetyl-CoA => Citrate. Citrate + CoA <=> Acetyl-CoA + H2O + Oxaloacetate (R00351, EC 2.3.3.1, 2.3.3.5). Catalysed by citrate synthase: SPSK_02464, SPSK_09045, SPSK_09168.
(2) Citrate => Isocitrate. Citrate <=> cis-Aconitate + H2O (R01325, EC 4.2.1.3). Catalysed by aconitate hydratase: SPSK_00414. Then: Isocitrate <=> cis-Aconitate + H2O (R01900, EC 4.2.1.3). Catalysed by aconitate hydratase: SPSK_00414. Alternatively: Citrate <=> Isocitrate (R01324, EC 4.2.1.3). Catalysed by aconitate hydratase: SPSK_00414.
(3) Isocitrate => 2-Oxoglutarate. Isocitrate + NADP+ <=> Oxalosuccinate + NADPH + H+ (R01899, EC 1.1.1.42). Catalysed by isocitrate dehydrogenase: SPSK_09014. Then: Oxalosuccinate <=> 2-Oxoglutarate + CO2 (R00268, EC 1.1.1.42). Catalysed by isocitrate dehydrogenase: SPSK_09014. Alternatively: Isocitrate + NADP+ <=> 2-Oxoglutarate + CO2 + NADPH + H+ (R00267, EC 1.1.1.42). Catalysed by isocitrate dehydrogenase: SPSK_09014. Alternatively: Isocitrate + NAD+ <=> 2-Oxoglutarate + CO2 + NADH + H+ (R00709, EC 1.1.1.41). Catalysed by isocitrate dehydrogenase (NAD+): SPSK_01714, SPSK_09281.

## Lysine biosynthesis, 2-oxoglutarate => 2-oxoadipate (module M00433, complete in this genome)
(1) 2-Oxoglutarate + Acetyl-CoA => (R)-2-Hydroxybutane-1,2,4-tricarboxylate. Acetyl-CoA + H2O + 2-Oxoglutarate <=> (R)-2-Hydroxybutane-1,2,4-tricarboxylate + CoA (R00271, EC 2.3.3.14). Catalysed by homocitrate synthase: SPSK_02501.
(2) (R)-2-Hydroxybutane-1,2,4-tricarboxylate => (Z)-But-1-ene-1,2,4-tricarboxylate. (R)-2-Hydroxybutane-1,2,4-tricarboxylate <=> (Z)-But-1-ene-1,2,4-tricarboxylate + H2O (R03444, EC 4.2.1.-). Catalysed by homoaconitase: SPSK_08585.
(3) (Z)-But-1-ene-1,2,4-tricarboxylate => Homoisocitrate. Homoisocitrate <=> (Z)-But-1-ene-1,2,4-tricarboxylate + H2O (R04371, EC 4.2.1.36). Catalysed by homoaconitate hydratase: SPSK_03952.
(4) Homoisocitrate => 2-Oxoadipate. Homoisocitrate + NAD+ <=> 2-Oxoadipate + CO2 + NADH + H+ (R01934, EC 1.1.1.87). Catalysed by homoisocitrate dehydrogenase: SPSK_09424.

## Leucine biosynthesis, 2-oxoisovalerate => 2-oxoisocaproate (module M00432, complete in this genome)
(1) 3-Methyl-2-oxobutanoic acid + Acetyl-CoA => alpha-Isopropylmalate. alpha-Isopropylmalate + CoA <=> Acetyl-CoA + 3-Methyl-2-oxobutanoic acid + H2O (R01213, EC 2.3.3.13). Catalysed by 2-isopropylmalate synthase: SPSK_06040.
(2) alpha-Isopropylmalate => (2R,3S)-3-Isopropylmalate. alpha-Isopropylmalate <=> 2-Isopropylmaleate + H2O (R03968, EC 4.2.1.33). Catalysed by 3-isopropylmalate dehydratase: SPSK_03984. Then: (2R,3S)-3-Isopropylmalate <=> 2-Isopropylmaleate + H2O (R04001, EC 4.2.1.33). Catalysed by 3-isopropylmalate dehydratase: SPSK_03984.
(3) (2R,3S)-3-Isopropylmalate => 4-Methyl-2-oxopentanoate. (2R,3S)-3-Isopropylmalate + NAD+ <=> (2S)-2-Isopropyl-3-oxosuccinate + NADH + H+ (R04426, EC 1.1.1.85). Catalysed by 3-isopropylmalate dehydrogenase: SPSK_01808, SPSK_02487. Then: 4-Methyl-2-oxopentanoate + CO2 <=> (2S)-2-Isopropyl-3-oxosuccinate (R01652). Non-enzymatic.

## Ornithine biosynthesis, glutamate => ornithine (module M00028, partly present)
(1) L-Glutamate => N-Acetyl-L-glutamate. Acetyl-CoA + L-Glutamate <=> CoA + N-Acetyl-L-glutamate (R00259, EC 2.3.1.1). Catalysed by amino-acid N-acetyltransferase: SPSK_00710; glutamate N-acetyltransferase / amino-acid N-acetyltransferase: SPSK_04240.
(2) N-Acetyl-L-glutamate => N-Acetyl-L-glutamate 5-phosphate. Reaction R02649. No gene is listed for this step.
(3) N-Acetyl-L-glutamate 5-phosphate => N-Acetyl-L-glutamate 5-semialdehyde. Reaction R03443. No gene is listed for this step.
(4) N-Acetyl-L-glutamate 5-semialdehyde => N-Acetylornithine. N-Acetylornithine + 2-Oxoglutarate <=> N-Acetyl-L-glutamate 5-semialdehyde + L-Glutamate (R02283, EC 2.6.1.11). Catalysed by acetylornithine aminotransferase: SPSK_04270.
(5) N-Acetylornithine => L-Ornithine. N-Acetylornithine + H2O <=> Acetate + L-Ornithine (R00669, EC 3.5.1.16). Catalysed by acetylornithine deacetylase: SPSK_00139, SPSK_09336. Alternatively: N-Acetylornithine + L-Glutamate <=> L-Ornithine + N-Acetyl-L-glutamate (R02282, EC 2.3.1.35). Catalysed by glutamate N-acetyltransferase / amino-acid N-acetyltransferase: SPSK_04240.

## Further reactions
* D-erythro-3-Methylmalate => 2-Oxobutanoate. 2-Oxobutanoate + CO2 + NADH + H+ <=> D-erythro-3-Methylmalate + NAD+ (R00994, EC 1.1.1.85). Catalysed by 3-isopropylmalate dehydrogenase: SPSK_01808, SPSK_02487.
* L-Aspartate => 4-Phospho-L-aspartate. ATP + L-Aspartate <=> ADP + 4-Phospho-L-aspartate (R00480, EC 2.7.2.4). Catalysed by aspartate kinase: SPSK_05071.
* 4-Phospho-L-aspartate => L-Aspartate 4-semialdehyde. L-Aspartate 4-semialdehyde + Orthophosphate + NADP+ <=> 4-Phospho-L-aspartate + NADPH + H+ (R02291, EC 1.2.1.11). Catalysed by aspartate-semialdehyde dehydrogenase: SPSK_01158.
* 2-Oxoglutarate <=> L-Glutamate. L-Alanine + 2-Oxoglutarate <=> Pyruvate + L-Glutamate (R00258, EC 2.6.1.2). Catalysed by alanine transaminase: SPSK_05261.
* Links 2-Oxoglutarate + L-Phenylalanine and L-Glutamate + Phenylpyruvate. L-Phenylalanine + 2-Oxoglutarate <=> Phenylpyruvate + L-Glutamate (R00694, EC 2.6.1.1, 2.6.1.5, 2.6.1.57). Catalysed by aromatic amino acid aminotransferase I / 2-aminoadipate transaminase: SPSK_08879; aspartate aminotransferase, cytoplasmic: SPSK_07549, SPSK_07650; aspartate aminotransferase, mitochondrial: SPSK_03239.
* Links 2-Oxoglutarate + L-Tyrosine and L-Glutamate + 3-(4-Hydroxyphenyl)pyruvate. L-Tyrosine + 2-Oxoglutarate <=> 3-(4-Hydroxyphenyl)pyruvate + L-Glutamate (R00734, EC 2.6.1.1, 2.6.1.5, 2.6.1.57). Catalysed by aromatic amino acid aminotransferase I / 2-aminoadipate transaminase: SPSK_08879; aspartate aminotransferase, cytoplasmic: SPSK_07549, SPSK_07650; aspartate aminotransferase, mitochondrial: SPSK_03239.
* 2-Oxoglutarate => Succinyl-CoA. 2-Oxoglutarate + CoA + NAD+ <=> Succinyl-CoA + CO2 + NADH + H+ (R08549, EC 1.2.1.105). Catalysed by 2-oxoglutarate dehydrogenase E1 component: SPSK_01410; dihydrolipoyl dehydrogenase: SPSK_00489; 2-oxoglutarate dehydrogenase E2 component (dihydrolipoamide succinyltransferase): SPSK_00516.
* Homoisocitrate => Oxaloglutarate. Homoisocitrate + NAD+ <=> Oxaloglutarate + NADH + H+ (R04862, EC 1.1.1.87). Catalysed by homoisocitrate dehydrogenase: SPSK_09424.
* Oxaloglutarate => 2-Oxoadipate. Oxaloglutarate <=> 2-Oxoadipate + CO2 (R01936, EC 1.1.1.87). Catalysed by homoisocitrate dehydrogenase: SPSK_09424.
* 2-Oxoadipate => Glutaryl-CoA. 2-Oxoadipate + CoA + NAD+ <=> Glutaryl-CoA + CO2 + NADH + H+ (R01933, EC 1.2.1.-). Catalysed by dihydrolipoyl dehydrogenase: SPSK_00489; 2-oxoglutarate dehydrogenase E2 component (dihydrolipoamide succinyltransferase): SPSK_00516.
* 2-Oxoadipate <=> L-2-Aminoadipate. L-2-Aminoadipate + 2-Oxoglutarate <=> 2-Oxoadipate + L-Glutamate (R01939, EC 2.6.1.39). Catalysed by aromatic amino acid aminotransferase I / 2-aminoadipate transaminase: SPSK_08879.
* Pyruvate => Acetyl-CoA. Pyruvate + CoA + NAD+ <=> Acetyl-CoA + CO2 + NADH + H+ (R00209, EC 1.2.1.104). Catalysed by pyruvate dehydrogenase E1 component subunit alpha: SPSK_01733; pyruvate dehydrogenase E1 component subunit beta: SPSK_06320; dihydrolipoyl dehydrogenase: SPSK_00489; pyruvate dehydrogenase E2 component (dihydrolipoyllysine-residue acetyltransferase): SPSK_07465.
* 3-Methyl-2-oxobutanoic acid => 2-Methylpropanoyl-CoA. 3-Methyl-2-oxobutanoic acid + CoA + NAD+ <=> 2-Methylpropanoyl-CoA + CO2 + NADH + H+ (R01210, EC 1.2.1.25). Catalysed by 2-oxoisovalerate dehydrogenase E1 component subunit alpha: SPSK_01178; 2-oxoisovalerate dehydrogenase E1 component subunit beta: SPSK_09224; dihydrolipoyl dehydrogenase: SPSK_00489; 2-oxoisovalerate dehydrogenase E2 component (dihydrolipoyl transacylase): SPSK_09017.
* 2-Oxobutanoate <=> (S)-2-Aminobutanoate. (S)-2-Aminobutanoate + 2-Oxoglutarate <=> 2-Oxobutanoate + L-Glutamate (R10991, EC 2.6.1.42). Catalysed by branched-chain amino acid aminotransferase: SPSK_03401, SPSK_09318, SPSK_09410.
* (S)-3-Methyl-2-oxopentanoic acid => (S)-2-Methylbutanoyl-CoA. (S)-3-Methyl-2-oxopentanoic acid + CoA + NAD+ <=> (S)-2-Methylbutanoyl-CoA + CO2 + NADH + H+ (R03171, EC 1.2.1.25). Catalysed by 2-oxoisovalerate dehydrogenase E1 component subunit alpha: SPSK_01178; 2-oxoisovalerate dehydrogenase E1 component subunit beta: SPSK_09224; dihydrolipoyl dehydrogenase: SPSK_00489; 2-oxoisovalerate dehydrogenase E2 component (dihydrolipoyl transacylase): SPSK_09017.
* Oxaloacetate <=> L-Aspartate. L-Aspartate + 2-Oxoglutarate <=> Oxaloacetate + L-Glutamate (R00355, EC 2.6.1.1). Catalysed by aspartate aminotransferase, cytoplasmic: SPSK_07549, SPSK_07650; aspartate aminotransferase, mitochondrial: SPSK_03239.
* alpha-Isopropylmalate => (2R,3S)-3-Isopropylmalate. (2R,3S)-3-Isopropylmalate <=> alpha-Isopropylmalate (R10170, EC 4.2.1.33). Catalysed by 3-isopropylmalate dehydratase: SPSK_03984.
* (2R,3S)-3-Isopropylmalate => 4-Methyl-2-oxopentanoate. (2R,3S)-3-Isopropylmalate + NAD+ <=> 4-Methyl-2-oxopentanoate + CO2 + NADH + H+ (R10052, EC 1.1.1.85). Catalysed by 3-isopropylmalate dehydrogenase: SPSK_01808, SPSK_02487.
* 4-Methyl-2-oxopentanoate <=> L-Leucine. L-Leucine + 2-Oxoglutarate <=> 4-Methyl-2-oxopentanoate + L-Glutamate (R01090, EC 2.6.1.42). Catalysed by branched-chain amino acid aminotransferase: SPSK_03401, SPSK_09318, SPSK_09410.
* 4-Methyl-2-oxopentanoate => 3-Methylbutanoyl-CoA. 4-Methyl-2-oxopentanoate + CoA + NAD+ <=> 3-Methylbutanoyl-CoA + CO2 + NADH + H+ (R01651, EC 1.2.1.25). Catalysed by 2-oxoisovalerate dehydrogenase E1 component subunit alpha: SPSK_01178; 2-oxoisovalerate dehydrogenase E1 component subunit beta: SPSK_09224; dihydrolipoyl dehydrogenase: SPSK_00489; 2-oxoisovalerate dehydrogenase E2 component (dihydrolipoyl transacylase): SPSK_09017.
* L-Alanine <=> Pyruvate. L-Alanine + Glyoxylate <=> Pyruvate + Glycine (R00369, EC 2.6.1.44). Catalysed by alanine-glyoxylate transaminase / serine-glyoxylate transaminase / serine-pyruvate transaminase: SPSK_01601.
* Links 2-Oxo-5-methylthiopentanoic acid and Homomethionine. 2-Oxo-5-methylthiopentanoic acid + L-Amino acid <=> Homomethionine + 2-Oxo acid (R08622, EC 2.6.1.-). Catalysed by branched-chain amino acid aminotransferase: SPSK_03401, SPSK_09318, SPSK_09410.
* Links 2-Oxo-6-methylthiohexanoic acid and Dihomomethionine. 2-Oxo-6-methylthiohexanoic acid + L-Amino acid <=> Dihomomethionine + 2-Oxo acid (R08626, EC 2.6.1.-). Catalysed by branched-chain amino acid aminotransferase: SPSK_03401, SPSK_09318, SPSK_09410.

## Modules complete in this genome
* Valine/isoleucine biosynthesis, pyruvate => valine / 2-oxobutanoate => isoleucine (M00019)
* Citrate cycle, first carbon oxidation, oxaloacetate => 2-oxoglutarate (M00010)
* Citrate cycle, second carbon oxidation, 2-oxoglutarate => oxaloacetate (M00011)
* Lysine biosynthesis, 2-oxoglutarate => 2-oxoadipate (M00433)
* Leucine biosynthesis, 2-oxoisovalerate => 2-oxoisocaproate (M00432)
* Pyruvate oxidation, pyruvate => acetyl-CoA (M00307)
